KBase model GCF_001456065.2: Lysine biosynthesis
Organism: Clostridium butyricum
10 reactions and 9 genes.
The model file names no subsystems; reactions are grouped by the subsystem or pathway that their identifiers have in BiGG, VMH, KEGG or MetaCyc, so a group may be only a fragment of its pathway.

reaction | equation | compartment | EC | gene rule | PMID
Acetyl-L,L-diaminopimelate aminotransferase | 2-Oxoglutarate + N-acetyl-LL-2,6-diaminopimelate ⇌ L-Glutamate + L-2-Acetamido-6-oxopimelate | cytosol | 2.6.1.- | ATN24_RS08195 | -
Acetyl-CoA:L-2,3,4,5-tetrahydrodipicolinate N2-acetyltransferase | H2O + Acetyl-CoA + tetrahydrodipicolinate ⇌ CoA + L-2-Acetamido-6-oxopimelate | cytosol | 2.3.1.89 | ATN24_RS08190 | -
N6-Acetyl-LL-2,6-diaminoheptanedioate amidohydrolase | H2O + N-acetyl-LL-2,6-diaminopimelate ⇌ Acetate + LL-2,6-Diaminopimelate | cytosol | 3.5.1.47 | ATN24_RS12395 and ATN24_RS13570 | -
LL-2,6-Diaminoheptanedioate 2-epimerase | LL-2,6-Diaminopimelate ⇌ meso-2,6-Diaminopimelate | cytosol | 5.1.1.7 | ATN24_RS12130 | -
UDP-N-acetylmuramoyl-L-alanyl-D-glutamate:(L)-meso-2,6-diaminoheptanedioate gamma-ligase (ADP-forming) | ATP + meso-2,6-Diaminopimelate + UDP-N-acetylmuramoyl-L-alanyl-D-glutamate → ADP + Phosphate + H+ + UDP-N-acetylmuramoyl-L-alanyl-D-gamma-glutamyl-meso-2-6-diaminopimelate | cytosol | 6.3.2.13 | ATN24_RS12225 | -
UDP-N-acetylmuramoyl-L-alanyl-D-glutamyl-meso-2,6-diaminoheptanedioate:D-alanyl-D-alanine ligase(ADP-forming) | ATP + Ala-Ala + UDP-N-acetylmuramoyl-L-alanyl-D-gamma-glutamyl-meso-2-6-diaminopimelate → ADP + Phosphate + H+ + UDP-N-acetylmuramoyl-L-alanyl-D-glutamyl-6-carboxy-L-lysyl-D-alanyl- D-alanine | cytosol | 6.3.2.10, 6.3.2.15 | - | -
meso-2,6-diaminoheptanedioate carboxy-lyase (L-lysine-forming) | H+ + meso-2,6-Diaminopimelate → CO2 + L-Lysine | cytosol | 4.1.1.20 | ATN24_RS16750 | -
rxn03012 | L-2-Amino-6-oxopimelate → H2O + H+ + tetrahydrodipicolinate | cytosol | 3.5.99.- | - | -
acetyl-CoA:2-oxoglutarate C-acetyltransferase (thioester-hydrolysing, carboxymethyl forming) | H2O + Acetyl-CoA + 2-Oxoglutarate → CoA + H+ + Homocitrate | cytosol | 2.3.3.14, 4.1.3.21 | ATN24_RS01900 and ATN24_RS18610 | -
2,3,4,5-Tetrahydrodipicolinate:NADP+ oxidoreductase | NADPH + H+ + Dihydrodipicolinate → NADP + tetrahydrodipicolinate | cytosol | 1.3.1.26 | - | -

Genes: ATN24_RS08195, ATN24_RS08190, ATN24_RS12130, ATN24_RS12395, ATN24_RS13570, ATN24_RS12225, ATN24_RS16750, ATN24_RS01900, ATN24_RS18610